One subsystem of iEZ481_PCA_Gluc (JuBiotech/Supplement_to_Heinzel_et_al._MaxEnt_2024), a genome-scale metabolic model of an organism or community that the file does not name: 26 reactions and 24 genes.

- h + dhap + nadph → nadp + glyc3p in the cytoplasm. gpsA, encoded by gpsA.
- man1p ⇌ man6p in the cytoplasm. pmmA, encoded by pmmA.
- man6p ⇌ f6p in the cytoplasm. manA, encoded by manA.
- atp + glyc → adp + glyc3p in the cytoplasm. glpK, encoded by glpK.
- h2o + suc6p → g6p + fru in the cytoplasm. scrB, encoded by scrB.
- atp + fru → h + adp + f6p in the cytoplasm. iolC, encoded by iolC.
- g6p + udpg ⇌ udp + tre6p in the cytoplasm. otsA, encoded by otsA.
- h2o + tre6p ⇌ 3 h + pi + tre in the cytoplasm. otsB, encoded by otsB.
- g1p ⇌ g6p in the cytoplasm. pmmB, encoded by pmmB.
- atp + f1p ⇌ adp + fdp in the cytoplasm. pfkB, encoded by pfkB.
- h + nadh + acald ⇌ nad + etoh in the cytoplasm. adhA, encoded by adhA.
- h2o + nad + acald → 2 h + nadh + ac in the cytoplasm. dhaS_1, encoded by dhaS_1.
- h2o + acgam6p ⇌ ac + gam6p in the cytoplasm. nagA, encoded by nagA.
- h2o + gam6p → f6p + nh3 in the cytoplasm. nagB, encoded by nagB.
- atp + rib-D ⇌ h + adp + r5p in the cytoplasm. rbsK1, encoded by rbsK1.
- atp + gal ⇌ h + adp + gal1p in the cytoplasm. r2_7_1_6, encoded by r2_7_1_6.
- udpg ⇌ udpgal in the cytoplasm. galE, encoded by galE.
- atp + glcn ⇌ h + adp + 6pgc in the cytoplasm. gntK, encoded by gntK.
- oaa + ppa → pyr + suc in the cytoplasm. prpDBC, encoded by prpDBC.
- atp + gam → adp + gam6p in the cytoplasm. gam2gam6p, no gene assigned. Closed in the default model.
- nad + ara → h + nadh + xyl-D in the cytoplasm. aradh, encoded by adradh. Closed in the default model.
- atp + xyl-D → h + adp + xu5p-D in the cytoplasm. xylB, encoded by xylB.
- atp + g1p → ppi + adpglc in the cytoplasm. glgC, encoded by glgC. Closed in the default model.
- adpglc → adp + glycogen in the cytoplasm. glgA, encoded by glgA.
- pi + glycogen → g1p in the cytoplasm. glgP1, encoded by glgP2.
Boundary reactions, cytoplasm, closed by default: glycogen.

Genes: gpsA, manA, pmmA, glpK, otsB, otsA, glgC, pmmB, glgA, scrB, pfkB, glgP2, adhA, dhaS_1, nagA, rbsK1, xylB, iolC, r2_7_1_6, galE, gntK, prpDBC, nagB, adradh

Subsystem: Alternate Carbon Metabolism